Toluene degradation - Yersinia pseudotuberculosis IP 32953 (serotype 1)
KEGG pathway ypo00623
Organism: Yersinia pseudotuberculosis IP 32953 (serotype 1) (Prokaryotes > Bacteria > Enterobacteria > Yersinia)
The steps and any description are KEGG's general ones. This genome's genes are matched to them by orthology.
Class: Metabolism > Xenobiotics biodegradation and metabolism

## Reactions
- 3-Chloro-2-methyldienelactone => 3-Chloro-2-methylmaleylacetate. 3-Chloro-2-methyldienelactone + H2O <=> 3-Chloro-2-methylmaleylacetate (R09220, EC 3.1.1.45). Catalysed by carboxymethylenebutenolidase: BZ17_2334.
- 2-Chloro-5-methyl-cis-dienelactone => 2-Chloro-5-methylmaleylacetate. 2-Chloro-5-methyl-cis-dienelactone + H2O <=> 2-Chloro-5-methylmaleylacetate (R09222, EC 3.1.1.45). Catalysed by carboxymethylenebutenolidase: BZ17_2334.
